One subsystem of TBhypo3219_SEED_model (celawson87/reverseEcology), a genome-scale metabolic model of an organism or community that the file does not name: 3 reactions and 2 genes.
The model file names no subsystems; reactions are grouped by the subsystem or pathway that their identifiers have in BiGG, VMH, KEGG or MetaCyc, so a group may be only a fragment of its pathway.

1. Glycerate NAD oxidoreductase, EC 1.1.1.60
   NAD + Glycerate <=> Tartronate semialdehyde + H+ + NADH  (cytosol_0)
   Genes: kb|g.261656.CDS.483

2. Glycerate NADP oxidoreductase, EC 1.1.1.60
   NADP + Glycerate <=> Tartronate semialdehyde + H+ + NADPH  (cytosol_0)
   Genes: kb|g.261656.CDS.483

3. hydrogen-peroxide:hydrogen-peroxide oxidoreductase, EC 1.11.1.6
   2 H2O2 => 2 H2O + O2  (cytosol_0)
   Genes: kb|g.261656.CDS.905

Subsystem: Glyoxylate and dicarboxylate metabolism